Generated by homology with MetaCyc database (JunGeng/Microbiota-D3): flavin biosynthesis III (fungi)
Organism: Clostridiales bacterium
7 reactions and 6 genes.

reaction | equation | compartment | EC | gene rule | PMID
GTP-CYCLOHYDRO-II-RXN: GTP cyclohydrolase II | GTP + 3 H2O -> 2,5-diamino-6-(5-phospho-D-ribosylamino)pyrimidin-4(3H)-one + formate + diphosphate + 2 H+ | system | 3.5.4.25 | WP_040379883.1 | -
DIOHBUTANONEPSYN-RXN: 3,4-dihydroxy-2-butanone-4-phosphate synthase;3,4-dihydroxy-2-butanone 4-phosphate synthase;3,4 dihydroxy-2-butanone-4-phosphate synthase | D-ribulose 5-phosphate -> 1-deoxy-L-glycero-tetrulose 4-phosphate + formate + H+ | system | 4.1.99.12 | WP_040379883.1 | -
LUMAZINESYN-RXN: 6,7-dimethyl-8-ribityllumazine synthase | 5-amino-6-(D-ribitylamino)uracil + 1-deoxy-L-glycero-tetrulose 4-phosphate -> 6,7-dimethyl-8-(1-D-ribityl)lumazine + H+ + phosphate + 2 H2O | system | 2.5.1.78 | WP_008718291.1 | -
RIBOFLAVIN-SYN-RXN: riboflavine synthetase;riboflavin synthase;riboflaving synthase | 2 6,7-dimethyl-8-(1-D-ribityl)lumazine + H+ -> 5-amino-6-(D-ribitylamino)uracil + riboflavin | system | 2.5.1.9 | WP_008718287.1 | -
RIBOFLAVINKIN-RXN: riboflavin kinase | ATP + riboflavin -> ADP + FMN + H+ | system | 2.7.1.26 | WP_008723027.1 | -
FADSYN-RXN: FAD synthetase;FMN adenylyltransferase | ATP + FMN + H+ -> FAD + diphosphate | system | 2.7.7.2 | WP_008723027.1 | -
RIBOPHOSPHAT-RXN: 5-amino-6-(5-phospho-D-ribitylamino)uracil phosphatase | 5-amino-6-(5-phospho-D-ribitylamino)uracil + H2O -> 5-amino-6-(D-ribitylamino)uracil + phosphate | system | 3.1.3.104 | WP_008723859.1 or WP_008726530.1 | -